Alanine and Aspartate Metabolism in Mycobacterium houstonense type strain ATCC 49403
Subsystem of EMBL GEMs Mycobacterium houstonense type strain ATCC 49403, a genome-scale metabolic model of Mycobacterium houstonense type strain ATCC 49403. It holds 8 reactions and 12 genes.
The model file names no subsystems; reactions are grouped by the subsystem or pathway that their identifiers have in BiGG, VMH, KEGG or MetaCyc, so a group may be only a fragment of its pathway.

- L-Alanine <=> D-Alanine in the cytosol. Alanine racemase (EC 5.1.1.1), encoded by WP_066901099.1.
- D-Alanine + FAD + H2O => FADH2 + Ammonium + Pyruvate in the cytosol. D-Amino acid dehydrogenase (EC 1.4.99.1), encoded by WP_066902173.1 or WP_066902220.1 or WP_084459341.1.
- 2-Oxoglutarate + L-Alanine <=> L-Glutamate + Pyruvate in the cytosol. L-alanine transaminase (EC 2.6.1.2), encoded by WP_066898816.1.
- 2-Oxoglutarate + L-Aspartate <=> L-Glutamate + Oxaloacetate in the cytosol. Aspartate transaminase (EC 2.6.1.1), encoded by WP_096866932.1 or WP_096867105.1.
- L-Asparagine + H2O => L-Aspartate + Ammonium in the cytosol. L-asparaginase (EC 3.5.1.38), encoded by WP_066897326.1.
- L-Aspartate + ATP + L-Glutamine + H2O => AMP + L-Asparagine + L-Glutamate + H+ + Diphosphate in the cytosol. Asparagine synthase (glutamine-hydrolysing) (EC 6.3.5.4), encoded by WP_066896407.1 or WP_066897843.1.
- L-Aspartate + H2O + O2 => Hydrogen peroxide + Ammonium + Oxaloacetate in the cytosol. L-aspartate oxidase (EC 1.4.3.2), encoded by WP_066898562.1.
- L-Aspartate => Fumarate + Ammonium in the cytosol. L-aspartase (EC 4.3.1.1), encoded by WP_066900349.1.

Genes: WP_066901099.1, WP_066898816.1, WP_066897326.1, WP_066896407.1, WP_066897843.1, WP_066898562.1, WP_066900349.1, WP_096866932.1, WP_096867105.1, WP_066902173.1, WP_066902220.1, WP_084459341.1